Organism: Homo sapiens
Category: Metabolic

Summary
A triglyceride (TG, triacylglycerol, TAG, or triacylglyceride) is an ester derived from glycerol and three fatty acids. Triglycerides are the main constituents of body fat in humans and other animals, as well as vegetable fat. They are also present in the blood to enable the bidirectional transference of adipose fat and blood glucose from the liver, and are a major component of human skin oils. (Wikipedia) De novo biosynthesis of triglycerides is also known as the phosphatidic acid pathway, and it is mainly associated with the liver and adipose tissue. All membrane-localized enzymes are coloured dark green in the image. First, dihydroxyacetone phosphate (or glycerone phosphate) from glycolysis is used by the cytosolic enzyme glycerol-3-phosphate dehydrogenase [NAD(+)] to synthesize sn-glycerol 3-phosphate. Second, the mitochondrial outer membrane enzyme glycerol-3-phosphate acyltransferase esterifies an acyl-group to the sn-1 position of sn-glycerol 3-phosphate to form 1-acyl-sn-glycerol 3-phosphate (lysophosphatidic acid or LPA). The next three steps are localized to the endoplasmic reticulum membrane. The enzyme 1-acyl-sn-glycerol-3-phosphate acyltransferase converts LPA into phosphatidic acid (1,2-diacyl-sn-glycerol 3-phosphate) by esterifying an acyl-group to the sn-2 position of the glycerol backbone. Next, magnesium-dependent phosphatidate phosphatase catalyzes the conversion of phosphatidic acid into diacylglycerol. Last, the enzyme diacylglycerol O-acyltransferase synthesizes triacylglycerol from diacylglycerol and a fatty acyl-CoA.

Steps
1. NADH + Dihydroxyacetone phosphate + Hydrogen Ion => NAD + Glycerol 3-phosphate; catalysed by Glycerol-3-phosphate dehydrogenase [NAD(+)], cytoplasmic (GPD1)
2. Tetracosanoyl-CoA + Glycerol 3-phosphate => Coenzyme A + LPA(24:0/0:0); catalysed by Glycerol-3-phosphate acyltransferase 1, mitochondrial (GPAM)
3. Oleoyl-CoA + LPA(24:0/0:0) => Coenzyme A + PA(24:0/18:1(9Z)); catalysed by 1-acyl-sn-glycerol-3-phosphate acyltransferase alpha (AGPAT1)
4. Water + PA(24:0/18:1(9Z)) => DG(24:0/18:1(9Z)/0:0) + Phosphate; catalysed by Phosphatidate phosphatase LPIN1 (LPIN1)
5. DG(24:0/18:1(9Z)/0:0) + Palmitoleyl-CoA => Coenzyme A + TG(24:0/18:1(9Z)/16:1(9Z)); catalysed by Diacylglycerol O-acyltransferase 1 (DGAT1)

Linked pathways
Glycolysis via Dihydroxyacetone phosphate

Proteins
Glycerol-3-phosphate acyltransferase 1, mitochondrial (GPAM, Q9HCL2); Glycerol-3-phosphate dehydrogenase [NAD(+)], cytoplasmic (GPD1, P21695); 1-acyl-sn-glycerol-3-phosphate acyltransferase alpha (AGPAT1, Q99943); Diacylglycerol O-acyltransferase 1 (DGAT1, O75907); Phosphatidate phosphatase LPIN1 (LPIN1, Q14693)

Metabolites
Coenzyme A; DG(24:0/18:1(9Z)/0:0); Dihydroxyacetone phosphate; Glycerol 3-phosphate; Hydrogen Ion; LPA(24:0/0:0); NAD; NADH; Oleoyl-CoA; PA(24:0/18:1(9Z)); Palmitoleyl-CoA; Phosphate; TG(24:0/18:1(9Z)/16:1(9Z)); Tetracosanoyl-CoA; Water

References
PMID 18238778, PMID 21873652, PMID 16214399, PMID 8944226, PMID 24549054, PMID 7772607, PMID 14702039, PMID 17974005

Pathway: De Novo Triacylglycerol Biosynthesis TG(24:0/18:1(9Z)/16:1(9Z)) (SMP0020284, PW021159)